# Biosynthesis of amino acids - Chlamydia psittaci 01DC12
KEGG pathway cpsd01230
Organism: Chlamydia psittaci 01DC12 (Prokaryotes > Bacteria > Chlamydiota > Chlamydia)
Genes are placed on KEGG's reference pathway by orthology. The organism may not use every step.
Class: Pathway map

Glycolysis, core module involving three-carbon compounds (module M00002, complete in this genome)
1. Glycerone phosphate <=> D-Glyceraldehyde 3-phosphate. D-Glyceraldehyde 3-phosphate <=> Glycerone phosphate (R01015, EC 5.3.1.1). Catalysed by triosephosphate isomerase (TIM): tpiA (BN356_3111).
2. D-Glyceraldehyde 3-phosphate <=> 3-Phospho-D-glyceroyl phosphate. D-Glyceraldehyde 3-phosphate + Orthophosphate + NAD+ <=> 3-Phospho-D-glyceroyl phosphate + NADH + H+ (R01061, EC 1.2.1.12). Catalysed by glyceraldehyde 3-phosphate dehydrogenase (phosphorylating): gapA (BN356_1211).
3. 3-Phospho-D-glyceroyl phosphate <=> 3-Phospho-D-glycerate. ATP + 3-Phospho-D-glycerate <=> ADP + 3-Phospho-D-glyceroyl phosphate (R01512, EC 2.7.2.3). Catalysed by phosphoglycerate kinase: pgk (BN356_0671).
4. 3-Phospho-D-glycerate <=> 2-Phospho-D-glycerate. 2-Phospho-D-glycerate <=> 3-Phospho-D-glycerate (R01518, EC 5.4.2.11). Catalysed by 2,3-bisphosphoglycerate-dependent phosphoglycerate mutase: BN356_8931.
5. 2-Phospho-D-glycerate <=> Phosphoenolpyruvate. 2-Phospho-D-glycerate <=> Phosphoenolpyruvate + H2O (R00658, EC 4.2.1.11). Catalysed by enolase 1/2/3: eno (BN356_9531).
6. Phosphoenolpyruvate => Pyruvate. ATP + Pyruvate <=> ADP + Phosphoenolpyruvate (R00200, EC 2.7.1.40). Catalysed by pyruvate kinase: pykA (BN356_6631).

Pentose phosphate pathway, non-oxidative phase, fructose-6P => ribose-5P (module M00007, complete in this genome)
1. D-Fructose 6-phosphate + D-Glyceraldehyde 3-phosphate <=> D-Erythrose 4-phosphate + D-Xylulose 5-phosphate (R01067, EC 2.2.1.1). Catalysed by transketolase: BN356_8601.
2. D-Erythrose 4-phosphate + D-Fructose 6-phosphate <=> Sedoheptulose 7-phosphate + D-Glyceraldehyde 3-phosphate. Sedoheptulose 7-phosphate + D-Glyceraldehyde 3-phosphate <=> D-Erythrose 4-phosphate + D-Fructose 6-phosphate (R08575, EC 2.2.1.2). Catalysed by transaldolase: talA (BN356_6771).
3. Sedoheptulose 7-phosphate + D-Glyceraldehyde 3-phosphate <=> D-Ribose 5-phosphate + D-Xylulose 5-phosphate (R01641, EC 2.2.1.1). Catalysed by transketolase: BN356_8601.
4. D-Xylulose 5-phosphate <=> D-Ribulose 5-phosphate. D-Ribulose 5-phosphate <=> D-Xylulose 5-phosphate (R01529, EC 5.1.3.1). Catalysed by ribulose-phosphate 3-epimerase: BN356_5481.
5. D-Ribulose 5-phosphate <=> D-Ribose 5-phosphate. D-Ribose 5-phosphate <=> D-Ribulose 5-phosphate (R01056, EC 5.3.1.6). Catalysed by ribose 5-phosphate isomerase A: BN356_6241.

Lysine biosynthesis, DAP aminotransferase pathway, aspartate => lysine (module M00527, partly present)
1. L-Aspartate => 4-Phospho-L-aspartate. ATP + L-Aspartate <=> ADP + 4-Phospho-L-aspartate (R00480, EC 2.7.2.4). Catalysed by aspartate kinase: lysC (BN356_6991).
2. 4-Phospho-L-aspartate => L-Aspartate 4-semialdehyde. L-Aspartate 4-semialdehyde + Orthophosphate + NADP+ <=> 4-Phospho-L-aspartate + NADPH + H+ (R02291, EC 1.2.1.11). Catalysed by aspartate-semialdehyde dehydrogenase: asd (BN356_7001).
3. L-Aspartate 4-semialdehyde => (2S,4S)-4-Hydroxy-2,3,4,5-tetrahydrodipicolinate. L-Aspartate 4-semialdehyde + Pyruvate <=> (2S,4S)-4-Hydroxy-2,3,4,5-tetrahydrodipicolinate + H2O (R10147, EC 4.3.3.7). Catalysed by 4-hydroxy-tetrahydrodipicolinate synthase: dapA (BN356_6981).
4. (2S,4S)-4-Hydroxy-2,3,4,5-tetrahydrodipicolinate => 2,3,4,5-Tetrahydrodipicolinate. 2,3,4,5-Tetrahydrodipicolinate + NAD+ + H2O <=> (2S,4S)-4-Hydroxy-2,3,4,5-tetrahydrodipicolinate + NADH + H+ (R04198, EC 1.17.1.8). Catalysed by 4-hydroxy-tetrahydrodipicolinate reductase: dapB (BN356_7011). Alternatively: 2,3,4,5-Tetrahydrodipicolinate + NADP+ + H2O <=> (2S,4S)-4-Hydroxy-2,3,4,5-tetrahydrodipicolinate + NADPH + H+ (R04199, EC 1.17.1.8). Catalysed by 4-hydroxy-tetrahydrodipicolinate reductase: dapB.
5. 2,3,4,5-Tetrahydrodipicolinate => LL-2,6-Diaminoheptanedioate. LL-2,6-Diaminoheptanedioate + 2-Oxoglutarate <=> 2,3,4,5-Tetrahydrodipicolinate + L-Glutamate + H2O (R07613, EC 2.6.1.83). Catalysed by LL-diaminopimelate aminotransferase: BN356_2561.
6. LL-2,6-Diaminoheptanedioate <=> meso-2,6-Diaminoheptanedioate (R02735, EC 5.1.1.7). Catalysed by diaminopimelate epimerase: BN356_2341.
7. meso-2,6-Diaminoheptanedioate => L-Lysine. Reaction R00451. No gene is listed for this step.

Shikimate pathway, phosphoenolpyruvate + erythrose-4P => chorismate (module M00022, partly present)
1. Phosphoenolpyruvate + D-Erythrose 4-phosphate => 2-Dehydro-3-deoxy-D-arabino-heptonate 7-phosphate. Reaction R01826. No gene is listed for this step.
2. 2-Dehydro-3-deoxy-D-arabino-heptonate 7-phosphate => 3-Dehydroquinate. 2-Dehydro-3-deoxy-D-arabino-heptonate 7-phosphate <=> 3-Dehydroquinate + Orthophosphate (R03083, EC 4.2.3.4). Catalysed by 3-dehydroquinate synthase: aroB (BN356_7141).
3. 3-Dehydroquinate => 3-Dehydroshikimate. 3-Dehydroquinate <=> 3-Dehydroshikimate + H2O (R03084, EC 4.2.1.10). Catalysed by 3-dehydroquinate dehydratase / shikimate dehydrogenase: aroE (BN356_7151).
4. 3-Dehydroshikimate => Shikimate. Shikimate + NADP+ <=> 3-Dehydroshikimate + NADPH + H+ (R02413, EC 1.1.1.25). Catalysed by 3-dehydroquinate dehydratase / shikimate dehydrogenase: aroE.
5. Shikimate => Shikimate 3-phosphate. ATP + Shikimate <=> ADP + Shikimate 3-phosphate (R02412, EC 2.7.1.71). Catalysed by shikimate kinase: aroM (BN356_7121).
6. Shikimate 3-phosphate => 5-O-(1-Carboxyvinyl)-3-phosphoshikimate. Phosphoenolpyruvate + Shikimate 3-phosphate <=> Orthophosphate + 5-O-(1-Carboxyvinyl)-3-phosphoshikimate (R03460, EC 2.5.1.19). Catalysed by 3-phosphoshikimate 1-carboxyvinyltransferase: aroA (BN356_7111).
7. 5-O-(1-Carboxyvinyl)-3-phosphoshikimate => Chorismate. 5-O-(1-Carboxyvinyl)-3-phosphoshikimate <=> Chorismate + Orthophosphate (R01714, EC 4.2.3.5). Catalysed by chorismate synthase: aroC (BN356_7131).

Further reactions
- D-Fructose 6-phosphate <=> D-Fructose 1,6-bisphosphate. ATP + D-Fructose 6-phosphate <=> ADP + D-Fructose 1,6-bisphosphate (R00756, EC 2.7.1.11). Catalysed by 6-phosphofructokinase 1: BN356_5961.
- D-Fructose 1,6-bisphosphate <=> D-Glyceraldehyde 3-phosphate. D-Fructose 1,6-bisphosphate <=> Glycerone phosphate + D-Glyceraldehyde 3-phosphate (R01068, EC 4.1.2.13). Catalysed by fructose-bisphosphate aldolase, class I: fbaB (BN356_4951).
- Phenylpyruvate => L-Phenylalanine. L-Phenylalanine + 2-Oxoglutarate <=> Phenylpyruvate + L-Glutamate (R00694, EC 2.6.1.1). Catalysed by aspartate aminotransferase: BN356_0051.
- 3-(4-Hydroxyphenyl)pyruvate => L-Tyrosine. L-Tyrosine + 2-Oxoglutarate <=> 3-(4-Hydroxyphenyl)pyruvate + L-Glutamate (R00734, EC 2.6.1.1). Catalysed by aspartate aminotransferase: BN356_0051.
- L-Aspartate <=> Oxaloacetate. L-Aspartate + 2-Oxoglutarate <=> Oxaloacetate + L-Glutamate (R00355, EC 2.6.1.1). Catalysed by aspartate aminotransferase: BN356_0051.
- Glycine <=> L-Serine. 5,10-Methylenetetrahydrofolate + Glycine + H2O <=> Tetrahydrofolate + L-Serine (R00945, EC 2.1.2.1). Catalysed by glycine hydroxymethyltransferase: glyA (BN356_2321).

Modules complete in this genome
- Glycolysis, core module involving three-carbon compounds (M00002)
- Pentose phosphate pathway, non-oxidative phase, fructose-6P => ribose-5P (M00007)
